bin8.mdl (vicru93/Community-scale-metabolic-modelling-in-AD): Glyoxylate and dicarboxylate metabolism
Organism: an organism or community that the file does not name
5 reactions and 7 genes.
The model file names no subsystems; reactions are grouped by the subsystem or pathway that their identifiers have in BiGG, VMH, KEGG or MetaCyc, so a group may be only a fragment of its pathway.

1. (R)-Glycerate:NAD+ oxidoreductase, EC 1.1.1.60
   NAD + Glycerate <-> NADH + H+ + Tartronate semialdehyde  (cytosol)
   Genes: bin8_SPAdes_re-assembly_contigs.fa_assembly.RAST.CDS.150_mRNA and bin8_SPAdes_re-assembly_contigs.fa_assembly.RAST.CDS.150
   Rhea 18848; KEGG R01745; MetaNetX MNXR141901, MNXR100682

2. (R)-Glycerate:NADP+ oxidoreductase, EC 1.1.1.60
   NADP + Glycerate <-> NADPH + H+ + Tartronate semialdehyde  (cytosol)
   Genes: bin8_SPAdes_re-assembly_contigs.fa_assembly.RAST.CDS.150_mRNA and bin8_SPAdes_re-assembly_contigs.fa_assembly.RAST.CDS.150
   Rhea 18844; KEGG R01747; MetaNetX MNXR141902, MNXR107151

3. (R,R)-tartrate hydro-lyase (oxaloacetate-forming), EC 4.2.1.32
   Tartrate -> H2O + Oxaloacetate  (cytosol)
   Genes: bin8_SPAdes_re-assembly_contigs.fa_assembly.RAST.CDS.10 and bin8_SPAdes_re-assembly_contigs.fa_assembly.RAST.CDS.11
   Rhea 15416; KEGG R00339; MetaNetX MNXR104718

4. 4-hydroxy-2-oxoglutarate glyoxylate-lyase (pyruvate-forming), EC 4.1.3.42, 4.1.3.16
   4-Hydroxy-2-oxoglutarate <-> Pyruvate + Glyoxalate  (cytosol)
   Genes: bin8_SPAdes_re-assembly_contigs.fa_assembly.RAST.CDS.791
   Rhea 18172; KEGG R00470; MetaNetX MNXR97219

5. 2-Phosphoglycolate phosphohydrolase, EC 3.1.3.18
   H2O + 2-Phosphoglycolate -> Phosphate + Glycolate  (cytosol)
   Genes: bin8_SPAdes_re-assembly_contigs.fa_assembly.RAST.CDS.1857_mRNA and bin8_SPAdes_re-assembly_contigs.fa_assembly.RAST.CDS.1857
   Rhea 14370, 14372; KEGG R01334; MetaNetX MNXR102543

Genes: bin8_SPAdes_re-assembly_contigs.fa_assembly.RAST.CDS.150_mRNA, bin8_SPAdes_re-assembly_contigs.fa_assembly.RAST.CDS.150, bin8_SPAdes_re-assembly_contigs.fa_assembly.RAST.CDS.10, bin8_SPAdes_re-assembly_contigs.fa_assembly.RAST.CDS.11, bin8_SPAdes_re-assembly_contigs.fa_assembly.RAST.CDS.791, bin8_SPAdes_re-assembly_contigs.fa_assembly.RAST.CDS.1857_mRNA, bin8_SPAdes_re-assembly_contigs.fa_assembly.RAST.CDS.1857